# Amino sugar and nucleotide sugar metabolism - Rhizobium etli bv. phaseoli IE4803
KEGG pathway rep00520
Organism: Rhizobium etli bv. phaseoli IE4803 (Prokaryotes > Bacteria > Alphaproteobacteria > Rhizobium)
Genes are placed on KEGG's reference pathway by orthology. The organism may not use every step.
Class: Metabolism > Glycan biosynthesis and metabolism

## UDP-MurNAc biosynthesis, Fru-6P => UDP-MurNAc (module M00995, complete in this genome)
1. D-Fructose 6-phosphate => D-Glucosamine 6-phosphate. L-Glutamine + D-Fructose 6-phosphate <=> L-Glutamate + D-Glucosamine 6-phosphate (R00768, EC 2.6.1.16). Catalysed by glutamine---fructose-6-phosphate transaminase (isomerizing): glmS (IE4803_CH02103), IE4803_CH04422.
2. D-Glucosamine 6-phosphate <=> alpha-D-Glucosamine 1-phosphate. alpha-D-Glucosamine 1-phosphate <=> D-Glucosamine 6-phosphate (R02060, EC 5.4.2.10). Catalysed by phosphoglucosamine mutase: glmM (IE4803_CH03808).
3. alpha-D-Glucosamine 1-phosphate => N-Acetyl-alpha-D-glucosamine 1-phosphate. Acetyl-CoA + alpha-D-Glucosamine 1-phosphate <=> CoA + N-Acetyl-alpha-D-glucosamine 1-phosphate (R05332, EC 2.3.1.157). Catalysed by bifunctional UDP-N-acetylglucosamine pyrophosphorylase / glucosamine-1-phosphate N-acetyltransferase: glmU (IE4803_CH02102).
4. N-Acetyl-alpha-D-glucosamine 1-phosphate => UDP-N-acetyl-alpha-D-glucosamine. UTP + N-Acetyl-alpha-D-glucosamine 1-phosphate <=> Diphosphate + UDP-N-acetyl-alpha-D-glucosamine (R00416, EC 2.7.7.23). Catalysed by bifunctional UDP-N-acetylglucosamine pyrophosphorylase / glucosamine-1-phosphate N-acetyltransferase: glmU.
5. UDP-N-acetyl-alpha-D-glucosamine => UDP-N-acetyl-3-(1-carboxyvinyl)-D-glucosamine. Phosphoenolpyruvate + UDP-N-acetyl-alpha-D-glucosamine <=> UDP-N-acetyl-3-(1-carboxyvinyl)-D-glucosamine + Orthophosphate (R00660, EC 2.5.1.7). Catalysed by UDP-N-acetylglucosamine 1-carboxyvinyltransferase: murA (IE4803_CH00620).
6. UDP-N-acetyl-3-(1-carboxyvinyl)-D-glucosamine => UDP-N-acetylmuramate. UDP-N-acetylmuramate + NAD+ <=> UDP-N-acetyl-3-(1-carboxyvinyl)-D-glucosamine + NADH + H+ (R03191, EC 1.3.1.98). Catalysed by UDP-N-acetylmuramate dehydrogenase: murB (IE4803_CH03070). Alternatively: UDP-N-acetylmuramate + NADP+ <=> UDP-N-acetyl-3-(1-carboxyvinyl)-D-glucosamine + NADPH + H+ (R03192, EC 1.3.1.98). Catalysed by UDP-N-acetylmuramate dehydrogenase: murB.

## UDP-Glc biosynthesis, Glc => UDP-Glc (module M00549, complete in this genome)
1. alpha-D-Glucose => alpha-D-Glucose 6-phosphate. ATP + alpha-D-Glucose <=> ADP + alpha-D-Glucose 6-phosphate (R01786, EC 2.7.1.2). Catalysed by glucokinase: glk (IE4803_CH00192); glucokinase: IE4803_CH02244.
2. alpha-D-Glucose 6-phosphate <=> D-Glucose 1-phosphate. D-Glucose 1-phosphate <=> alpha-D-Glucose 6-phosphate (R00959, EC 5.4.2.2). Catalysed by phosphoglucomutase: pgm (IE4803_CH03976).
3. D-Glucose 1-phosphate <=> UDP-glucose. UTP + D-Glucose 1-phosphate <=> Diphosphate + UDP-glucose (R00289, EC 2.7.7.9). Catalysed by UTP--glucose-1-phosphate uridylyltransferase: exoN (IE4803_CH03937).

## UDP-Xyl/L-Ara biosynthesis, UDP-Glc => UDP-Xyl => UDP-L-Ala (module M00997, complete in this genome)
1. UDP-glucose => UDP-glucuronate. UDP-glucose + H2O + 2 NAD+ <=> UDP-glucuronate + 2 NADH + 2 H+ (R00286, EC 1.1.1.22). Catalysed by UDPglucose 6-dehydrogenase: rkpK (IE4803_CH03467).
2. UDP-glucuronate => UDP-D-xylose. UDP-glucuronate <=> UDP-D-xylose + CO2 (R01384, EC 4.1.1.35). Catalysed by UDP-glucuronate decarboxylase: IE4803_CH00074, IE4803_CH03424, IE4803_PD00371, IE4803_PD00384.
3. UDP-D-xylose <=> UDP-L-arabinose. UDP-L-arabinose <=> UDP-D-xylose (R01473, EC 5.1.3.5). Catalysed by UDP-arabinose 4-epimerase: exoB-1 (IE4803_CH00075).

## UDP-MurNAc biosynthesis, anhMurNAc => UDP-MurNAc (module M00996, partly present)
1. 1,6-Anhydro-N-acetyl-beta-muramate => N-Acetylmuramic acid 6-phosphate. ATP + 1,6-Anhydro-N-acetyl-beta-muramate + H2O <=> ADP + N-Acetylmuramic acid 6-phosphate (R12755, EC 2.7.1.170). Catalysed by anhydro-N-acetylmuramic acid kinase: anmK (IE4803_CH02310).
2. N-Acetylmuramic acid 6-phosphate => N-Acetylmuramate. Reaction R11785. No gene is listed for this step.
3. N-Acetylmuramate => N-Acetylmuramic acid alpha-1-phosphate. N-Acetylmuramate + ATP <=> N-Acetylmuramic acid alpha-1-phosphate + ADP (R11024, EC 2.7.1.221). Catalysed by N-acetylmuramate 1-kinase: IE4803_CH00028.
4. N-Acetylmuramic acid alpha-1-phosphate => UDP-N-acetylmuramate. N-Acetylmuramic acid alpha-1-phosphate + UTP <=> UDP-N-acetylmuramate + Diphosphate (R11025, EC 2.7.7.99). Catalysed by N-acetyl-alpha-D-muramate 1-phosphate uridylyltransferase: IE4803_CH00027.

## GDP-Man biosynthesis, Man => GDP-Man (module M01015, partly present)
1. D-Mannose => D-Mannose 6-phosphate. Reaction R01326. No gene is listed for this step.
2. D-Mannose 6-phosphate <=> D-Mannose 1-phosphate (R01818, EC 5.4.2.8). Catalysed by phosphomannomutase: noeK (IE4803_CH03474).
3. D-Mannose 1-phosphate <=> GDP-mannose. GTP + D-Mannose 1-phosphate <=> Diphosphate + GDP-mannose (R00885, EC 2.7.7.13). Catalysed by mannose-1-phosphate guanylyltransferase: IE4803_CH03475.

## Further reactions
UDP-glucuronate <=> UDP-D-galacturonate (R01385, EC 5.1.3.6). Catalysed by UDP-glucuronate 4-epimerase: lpsL (IE4803_CH03478).
UDP-glucose <=> UDP-alpha-D-galactose (R00291, EC 5.1.3.2). Catalysed by UDP-glucose 4-epimerase: IE4803_CH03424, exoB-2 (IE4803_CH00610), IE4803_CH00789, exoB-3 (IE4803_CH04369).
N-Acetyl-D-glucosamine 6-phosphate => D-Glucosamine 6-phosphate. N-Acetyl-D-glucosamine 6-phosphate + H2O <=> D-Glucosamine 6-phosphate + Acetate (R02059, EC 3.5.1.25). Catalysed by N-acetylglucosamine-6-phosphate deacetylase: nagA (IE4803_CH04423).
N-Acetyl-D-glucosamine => N-Acetyl-alpha-D-glucosamine 1-phosphate. N-Acetyl-D-glucosamine + ATP <=> N-Acetyl-alpha-D-glucosamine 1-phosphate + ADP (R08968, EC 2.7.1.162, 2.7.1.-). Catalysed by N-acetylmuramate 1-kinase: IE4803_CH00028.
D-Glucosamine => D-Glucosamine 6-phosphate. ATP + D-Glucosamine <=> ADP + D-Glucosamine 6-phosphate (R01961, EC 2.7.1.8). Catalysed by glucosamine kinase: IE4803_CH03128.
Chitobiose => N-Acetyl-D-glucosamine. Chitobiose + H2O <=> 2 N-Acetyl-D-glucosamine (R00022, EC 3.2.1.52). Catalysed by beta-N-acetylhexosaminidase: nagZ (IE4803_CH01852), IE4803_PA00266; hexosaminidase: IE4803_PA00356.
alpha-D-Glucose 6-phosphate <=> beta-D-Fructose 6-phosphate (R02740, EC 5.3.1.9). Catalysed by glucose-6-phosphate isomerase: pgi (IE4803_CH00515).
alpha-D-Glucose 6-phosphate <=> D-Fructose 6-phosphate (R13199, EC 5.3.1.9). Catalysed by glucose-6-phosphate isomerase: pgi.
D-Glucose 1-phosphate <=> ADP-glucose. ATP + D-Glucose 1-phosphate <=> Diphosphate + ADP-glucose (R00948, EC 2.7.7.27). Catalysed by glucose-1-phosphate adenylyltransferase: glgC (IE4803_CH03974).
D-Glucose 1-phosphate <=> CDP-glucose. CTP + D-Glucose 1-phosphate <=> Diphosphate + CDP-glucose (R00956, EC 2.7.7.33). Catalysed by glucose-1-phosphate cytidylyltransferase: rfbF (IE4803_CH00259).
D-Glucose 1-phosphate => dTDP-glucose. dTTP + D-Glucose 1-phosphate <=> Diphosphate + dTDP-glucose (R02328, EC 2.7.7.24). Catalysed by glucose-1-phosphate thymidylyltransferase: rmlA (IE4803_CH01516).
UDP-glucose => UDP-6-sulfoquinovose. UDP-glucose + Sulfite <=> UDP-6-sulfoquinovose + H2O (R05775, EC 3.13.1.1). Catalysed by UDP-sulfoquinovose synthase: IE4803_CH03819.
1,4-beta-D-Xylan => D-Xylose. D-Xylose + 1,4-beta-D-Xylan <=> 1,4-beta-D-Xylan + H2O (R01433, EC 3.2.1.37). Catalysed by xylan 1,4-beta-xylosidase: xynB (IE4803_CH02501).
Arabinan => L-Arabinose. Arabinan + H2O <=> Arabinan + L-Arabinose (R01762, EC 3.2.1.55). Catalysed by alpha-L-arabinofuranosidase: abfA (IE4803_PA00141).
D-Mannose => D-Mannose 6-phosphate. Protein N(pi)-phospho-L-histidine + D-Mannose <=> Protein histidine + D-Mannose 6-phosphate (R02630, EC 2.7.1.191). Catalysed by mannose PTS system EIIA component: IE4803_CH00032.
D-Fructose => D-Fructose 6-phosphate. ATP + D-Fructose <=> ADP + D-Fructose 6-phosphate (R00760, EC 2.7.1.4). Catalysed by fructokinase: frk (IE4803_CH00513).

## Modules complete in this genome
UDP-Glc biosynthesis, Glc => UDP-Glc (M00549)
UDP-GlcNAc biosynthesis, prokaryotes, Fru-6P => UDP-GlcNAc (M00909)
UDP-MurNAc biosynthesis, Fru-6P => UDP-MurNAc (M00995)
UDP-Xyl/L-Ara biosynthesis, UDP-Glc => UDP-Xyl => UDP-L-Ala (M00997)
UDP-GlcA/GalA biosynthesis, UDP-Glc => UDP-GlcA => UDP-GalA (M00999)
